Path2Models BMID000000141616: Streptomycin biosynthesis
Organism: Flavobacterium psychrophilum (strain JIP02/86 / ATCC 49511)
4 reactions and 7 genes.
The model assigns no subsystems; reactions are grouped by the KEGG pathway of their KEGG reaction, so a group may be only a fragment of its pathway. Arrows are two-way because the pipeline did not curate directions.

- H(+) + dTDP-4-dehydro-6-deoxy-L-mannose(2-) + NADPH <-> NADP(+) + dTDP-6-deoxy-beta-L-mannose in the intracellular. dTDP-6-deoxy-L-talose:NADP+ 4-oxidoreductase (EC 1.1.1.133, 1.1.1.134), encoded by FP2478 or MetaCyc_GJEP_4329_MONOMER.
- dTDP-4-dehydro-6-deoxy-L-mannose(2-) <-> dTDP-4-dehydro-6-deoxy-alpha-D-glucose in the intracellular. dTDP-4-dehydro-6-deoxy-D-glucose 3,5-epimerase (EC 5.1.3.13), encoded by FP2479.
- H2O + dTDP-4-dehydro-6-deoxy-alpha-D-glucose <-> dTDP-alpha-D-glucose in the intracellular. dTDPglucose 4,6-hydro-lyase (EC 4.2.1.46), encoded by FP1294 or FP2477.
- H(+) + diphosphate(3-) + dTDP-alpha-D-glucose <-> H(+) + dTTP(3-) + alpha-D-glucose 1-phosphate(2-) in the intracellular. dTTP:alpha-D-glucose-1-phosphate thymidylyltransferase (EC 2.7.7.24, 2.7.7.33), encoded by FP1293 or FP2449.